tetrahydrofolate biosynthesis II in an organism or community that the file does not name
Subsystem of filtered-Reactions.tbl (DriesClose/Validation-PaRMMoSaHN), a genome-scale metabolic model of an organism or community that the file does not name. It holds 4 reactions and 2 genes.

1. 10-Formyltetrahydrofolate:L-glutamate ligase (ADP-forming) (rxn01210_c0), EC 6.3.2.12
   ATP + L-Glutamate + 10-Formyltetrahydrofolate -> Phosphate + H+ + ADP + 10-Formyl-THF-L-glutamate  (cytosol)
   Genes: EGBHEG_00145

2. 2-amino-4-hydroxy-6-hydroxymethyl-7,8-dihydropteridine:4-aminobenzoate 2-amino-4-hydroxydihydropteridine-6-methenyltransferase (rxn02200_c0), EC 2.5.1.15
   ABEE + 6-hydroxymethyl dihydropterin -> H2O + Dihydropteroate  (cytosol)
   Genes: EGBHEG_23990

3. 7,8-dihydropteroate:L-glutamate ligase (ADP-forming) (rxn01603_c0), EC 6.3.2.12
   ATP + L-Glutamate + Dihydropteroate -> Phosphate + H+ + ADP + Dihydrofolate  (cytosol)
   Genes: EGBHEG_00145

4. 2-amino-4-hydroxy-6-hydroxymethyl-7,8-dihydropteridine-diphosphate:4-aminobenzoate 2-amino-4-hydroxydihydropteridine-6-methenyltransferase (rxn02201_c0), EC 2.5.1.15
   ABEE + 2-Amino-4-hydroxy-6-hydroxymethyl-7-8-dihydropteridinediphosphate -> PPi + H+ + Dihydropteroate  (cytosol)
   Genes: EGBHEG_23990

Genes: EGBHEG_00145, EGBHEG_23990